Propanoate metabolism in Microcystis aeruginosa FACHB-905 = DIANCHI905
Subsystem of Microcystis_aeruginosa_DIANCHI905_net_KBase_model (jackmeersman/ComputationalBiologyResearch), a genome-scale metabolic model of Microcystis aeruginosa FACHB-905 = DIANCHI905. It holds 9 reactions and 7 genes.
The model file names no subsystems; reactions are grouped by the subsystem or pathway that their identifiers have in BiGG, VMH, KEGG or MetaCyc, so a group may be only a fragment of its pathway.

1. (S)-2-Methyl-3-oxopropanoyl-CoA:pyruvate carboxyltransferase, EC 2.1.3.1
   Pyruvate + D-methylmalonyl-CoA ⇌ Oxaloacetate + Propionyl-CoA  (cytosol_0)
   Genes: kb|g.25797.CDS.3650

2. Malonyl CoA pyruvate carboxytransferase, EC 2.1.3.1
   Pyruvate + Malonyl-CoA ⇌ Acetyl-CoA + Oxaloacetate  (cytosol_0)
   Genes: kb|g.25797.CDS.3650

3. propanoyl CoA phosphate propanoyltransferase, EC 2.3.1.-, 2.3.1.222, 2.3.1.8
   Phosphate + Propionyl-CoA ⇌ CoA + Propionyl phosphate  (cytosol_0)
   Genes: kb|g.25797.CDS.4635

4. ATP propanoate phosphotransferase, EC 2.7.2.1, 2.7.2.15
   ATP + Propionate ⇌ ADP + Propionyl phosphate  (cytosol_0)
   Genes: kb|g.25797.CDS.4993 or kb|g.25797.CDS.5115

5. Propanoate:CoA ligase (ADP-forming), EC 6.2.1.13
   ATP + CoA + Propionate ⇌ ADP + Phosphate + Propionyl-CoA  (cytosol_0)
   Genes: kb|g.25797.CDS.807

6. 3 oxopropanoate NADP oxidoreductase CoA malonylating, EC 1.2.1.-, 1.2.1.18, 1.2.1.75
   NADP + CoA + 3-Oxopropanoate ⇌ NADPH + H+ + Malonyl-CoA  (cytosol_0)
   Genes: kb|g.25797.CDS.2349

7. ATP propanoate adenylyltransferase, EC 6.2.1.1, 6.2.1.17
   PPi + Propionyladenylate → ATP + Propionate  (cytosol_0)
   Genes: kb|g.25797.CDS.807

8. Propionyladenylate CoA propionyltransferase, EC 6.2.1.1, 6.2.1.17
   CoA + Propionyladenylate → AMP + H+ + Propionyl-CoA  (cytosol_0)
   Genes: kb|g.25797.CDS.807

9. 2-Hydroxybutyrate:NAD+ oxidoreductase, EC 1.1.1.27
   NAD + 2-Hydroxybutyrate ⇌ NADH + H+ + 2-Oxobutyrate  (cytosol_0)
   Genes: kb|g.25797.CDS.1463